Megasphaera_elsdenii (ChildrenGutMicrobialGEMs): Tryptophan metabolism
Organism: Megasphaera elsdenii
8 reactions.

1. Indole-3-acetamide amidohydrolase (rxn02222), EC 3.5.1.4
   H2O + Indole-3-acetamide → NH3 + Indoleacetate  (cyrosol)

2. L-Tryotophan indole-lyase (deaminating) (rxn00473), EC 4.1.99.1
   H2O + L-Tryptophan → NH3 + Pyruvate + indol  (cyrosol)
   Genes: unknown gene

3. L-tryptophan:oxygen 2,3-oxidoreductase (decyclizing) (rxn00478), EC 1.13.11.11
   O2 + L-Tryptophan → N-Formylkynurenine  (cyrosol)
   Genes: unknown gene

4. N-Formyl-L-kynurenine amidohydrolase (rxn01437), EC 3.5.1.9
   H2O + N-Formylkynurenine → H+ + Formate + L-Kynurenine  (cyrosol)
   Genes: unknown gene

5. L-Kynurenine,NADPH:oxygen oxidoreductase (3-hydroxylating) (rxn01438), EC 1.14.13.9
   H+ + O2 + NADPH + L-Kynurenine → H2O + NADP + 3-Hydroxy-L-kynurenine  (cyrosol)
   Genes: unknown gene

6. 3-Hydroxy-L-kynurenine hydrolase (rxn01930), EC 3.7.1.3
   H2O + 3-Hydroxy-L-kynurenine → H+ + L-Alanine + 3-Hydroxyanthranilate  (cyrosol)
   Genes: unknown gene

7. 3-Hydroxyanthranilate:oxygen 3,4-oxidoreductase (decyclizing) (rxn01927), EC 1.13.11.6
   O2 + 3-Hydroxyanthranilate → H+ + 2-Amino-3-carboxymuconate semialdehyde  (cyrosol)
   Genes: unknown gene

8. rxn02989
   2-Amino-3-carboxymuconate semialdehyde → H2O + Quinolinate  (cyrosol)
   Genes: unknown gene